Organism: Saccharomyces cerevisiae S288C
Source: YMDB

Proteins:
Probable 1-acyl-sn-glycerol-3-phosphate acyltransferase (SLC1, YDL052C, P33333); Glycerol-3-phosphate O-acyltransferase 1 (GPT1, YBL011W, P32784); Glycerol-3-phosphate O-acyltransferase 2 (GPT2, YKR067W, P36148); Lysophospholipid acyltransferase (ALE1, YOR175C, Q08548); CDP-diacylglycerol--glycerol-3-phosphate 3-phosphatidyltransferase (PGS1, YCL004W, P25578); Phosphatidate cytidylyltransferase (CDS1, YBR029C, P38221); Cardiolipin synthase (CRD1, YDL142C, Q07560); Lipase 5 (TGL5, YOR081C, Q12043); Lipase 4 (TGL4, YKR089C, P36165); Phosphatidylglycerophosphatase GEP4, mitochondrial (GEP4, YHR100C, P38812); Taz1p (N1NWI7); Cld1p (N1P9W4); Mitochondrial distribution and morphology protein 35 (MDM35, YKL053C-A, O60200); Mitochondrial distribution and morphology protein 10 (MDM10, YAL010C, P18409); Maintenance of mitochondrial morphology protein 1 (MMM1, YLL006W, P41800); Mitochondrial distribution and morphology protein 34 (MDM34, YGL219C, P53083); Phosphatidate cytidylyltransferase, mitochondrial (TAM41, YGR046W, P53230); Protein UPS1, mitochondrial (UPS1, YLR193C, Q05776); Lysophosphatidic acid:oleoyl-CoA acyltransferase 1 (LOA1, YPR139C, Q06508); Mitochondrial distribution and morphology protein 12 (MDM12, YOL009C, Q92328)

Metabolites:
Coenzyme A; Glycerol 3-phosphate; Pyrophosphate; LPA(16:0/0:0); Cytidine triphosphate; Palmityl-CoA; Dihydroxyacetone phosphate; Cytidine monophosphate; NADPH; NADP; hexadec-2-enoyl-CoA; palmitoyl-CoA; hydron; water; phosphate; PA(12:0/16:1(9Z)); PA(16:0/16:1(9Z)); CL(12:0/16:1(9Z)/20:1(13Z)/24:0); 1-MLCL(0:0/16:0/16:0/16:0); 2-MLCL(16:0/16:0/16:0/0:0); CDP-DG(12:0/16:1(9Z)); CDP-DG(20:1(13Z)/24:0); PGP(16:0/16:0); PG(16:0/16:0); Glycerone phosphate

Reactions of these enzymes among the pathway's metabolites:
1. PA(12:0/16:1(9Z)) + Hydrogen Ion + Cytidine triphosphate => Pyrophosphate + CDP-DG(12:0/16:1(9Z)); enzyme: Phosphatidate cytidylyltransferase (CDS1), Phosphatidate cytidylyltransferase, mitochondrial (TAM41)
2. CDP-DG(12:0/16:1(9Z)) + Glycerol 3-phosphate => PGP(16:0/16:0) + Hydrogen Ion + Cytidine monophosphate; enzyme: CDP-diacylglycerol--glycerol-3-phosphate 3-phosphatidyltransferase (PGS1)
3. PGP(16:0/16:0) + water => phosphate + PG(16:0/16:0); enzyme: Phosphatidylglycerophosphatase GEP4, mitochondrial (GEP4)
4. PG(16:0/16:0) + CDP-DG(20:1(13Z)/24:0) => Cytidine monophosphate + Hydrogen Ion + CL(12:0/16:1(9Z)/20:1(13Z)/24:0); enzyme: Cardiolipin synthase (CRD1)
5. CL(12:0/16:1(9Z)/20:1(13Z)/24:0) => 1-MLCL(0:0/16:0/16:0/16:0); enzyme: Cld1p (N1P9W4)
6. 2-MLCL(16:0/16:0/16:0/0:0) => CL(12:0/16:1(9Z)/20:1(13Z)/24:0); enzyme: Taz1p (N1NWI7)

Pathway: Cardiolipin Biosynthesis CL(12:0/16:1(9Z)/20:1(13Z)/24:0) (PW007508)